One subsystem of Path2Models BMID000000142252, a genome-scale metabolic model of Stenotrophomonas maltophilia D457: 8 reactions and 6 genes.
The model assigns no subsystems; reactions are grouped by the KEGG pathway of their KEGG reaction, so a group may be only a fragment of its pathway. Arrows are two-way because the pipeline did not curate directions.

reaction | equation | compartment | EC | gene rule | PMID
L-cysteine:[ThiI] sulfurtransferase | L-cysteine zwitterion + [Enzyme]-cysteine <-> L-alanine zwitterion + [Enzyme]-S-sulfanylcysteine | intracellular | 2.8.1.7 | SMD_1075 | -
ATP:4-amino-2-methyl-5-phosphomethylpyrimidine phosphotransferase | 2-Methyl-4-amino-5-hydroxymethylpyrimidine diphosphate + ADP <-> ATP + 4-amino-2-methyl-5-phosphonatomethylpyrimidine(2-) | intracellular | 2.7.4.7 | SMD_1703 | -
ATP:4-amino-5-hydroxymethyl-2-methylpyrimidine 5-phosphotransferase | H(+) + ADP + 4-amino-2-methyl-5-phosphonatomethylpyrimidine(2-) <-> ATP + 4-amino-5-hydroxymethyl-2-methylpyrimidine | intracellular | 2.7.1.49 | SMD_1703 | -
R03472 | 4-amino-5-hydroxymethyl-2-methylpyrimidine <-> 5-amino-1-(5-phosphonato-D-ribosyl)imidazol-3-ium | intracellular | - | SMD_3512 | -
2-methyl-4-amino-5-hydroxymethylpyrimidine-diphosphate:4-methyl-5-(2-phosphoethyl)-thiazole 2-methyl-4-aminopyridine-5-methenyltransferase | H(+) + 2-Methyl-4-amino-5-hydroxymethylpyrimidine diphosphate + 4-methyl-5-(2-phosphonatooxyethyl)thiazole(2-) <-> diphosphate(3-) + thiamine(1+) monophosphate(2-) | intracellular | 2.5.1.3 | SMD_3473 | -
ATP:thiamin-phosphate phosphotransferase | ATP + thiamine(1+) monophosphate(2-) <-> ADP + Thiamine diphosphate | intracellular | 2.7.4.16 | SMD_0619 | -
Thiamin diphosphate phosphohydrolase | H2O + Thiamine diphosphate <-> H(+) + thiamine(1+) monophosphate(2-) + phosphate | intracellular | 3.6.1.15 | SMD_0619 | -
1-Deoxy-D-xylulose-5-phosphate pyruvate-lyase (carboxylating) | H(+) + pyruvate + D-glyceraldehyde 3-phosphate <-> CO(2) + 1-deoxy-D-xylulose 5-phosphate(2-) | intracellular | 2.2.1.7 | SMD_2922 | -

Subsystem: Thiamine metabolism